GCA_025148125.1 (dienerlab/2026_strain_course): LNT-DEGRADATION
Organism: an organism or community that the file does not name
15 reactions and 15 genes.

- H2O [cytosol] + ATP [cytosol] + LACT [extracellular space] -> Phosphate [cytosol] + H+ [cytosol] + ADP [cytosol] + LACT [cytosol]. ATP phosphohydrolase (disaccharide-importing) (EC 3.6.3.18), encoded by CP102267_1_2253 or CP102267_1_4183 or CP102267_1_4184 or CP102267_1_4185 or CP102267_1_545.
- H2O + LACT -> D-Glucose + Galactose in the cytosol. Lactose galactohydrolase (EC 3.2.1.108), encoded by CP102267_1_1523 or CP102267_1_2315 or CP102267_1_3246 or CP102267_1_3643 or CP102267_1_48.
- H2O + LACT -> Galactose + ALPHA-D-GLUCOSE in the cytosol. Lactose galactohydrolase (EC 3.2.1.108), encoded by CP102267_1_1523 or CP102267_1_2315 or CP102267_1_3246 or CP102267_1_3643 or CP102267_1_48.
- H2O + LACT -> beta D-Galactose + ALPHA-D-GLUCOSE in the cytosol. Lactose galactohydrolase (EC 3.2.1.108), encoded by CP102267_1_2315 or CP102267_1_3246 or CP102267_1_48.
- H2O + LACT -> beta-D-Glucose + beta D-Galactose in the cytosol. Lactase (EC 3.2.1.108), encoded by CP102267_1_2315 or CP102267_1_3246 or CP102267_1_48.
- H2O [cytosol] + ATP [cytosol] + Amylotriose [extracellular space] -> Phosphate [cytosol] + H+ [cytosol] + ADP [cytosol] + Amylotriose [cytosol]. ATP phosphohydrolase (disaccharide-importing) (EC 7.5.2.1), encoded by CP102267_1_2250 or CP102267_1_2253 or CP102267_1_3709 or CP102267_1_545.
- H2O [cytosol] + ATP [cytosol] + Maltoheptaose [extracellular space] -> Phosphate [cytosol] + H+ [cytosol] + ADP [cytosol] + Maltoheptaose [cytosol]. ATP phosphohydrolase (disaccharide-importing) (EC 7.5.2.2), encoded by CP102267_1_2253 or CP102267_1_545.
- H2O [cytosol] + ATP [cytosol] + TRHL [extracellular space] -> Phosphate [cytosol] + H+ [cytosol] + ADP [cytosol] + TRHL [cytosol]. ATP phosphohydrolase (disaccharide-importing) (EC 3.6.3.18), encoded by CP102267_1_2250 or CP102267_1_2253 or CP102267_1_545.
- H2O [cytosol] + ATP [cytosol] + Stachyose [extracellular space] -> Phosphate [cytosol] + H+ [cytosol] + ADP [cytosol] + Stachyose [cytosol]. ATP phosphohydrolase (disaccharide-importing) (EC 3.6.3.18), encoded by CP102267_1_1563 or CP102267_1_1564 or CP102267_1_2250 or CP102267_1_2253 or CP102267_1_3709 or CP102267_1_545.
- H2O [cytosol] + ATP [cytosol] + beta-Lactose [extracellular space] -> Phosphate [cytosol] + H+ [cytosol] + ADP [cytosol] + beta-Lactose [cytosol]. ATP phosphohydrolase (lbeta-lactose importing) (EC 7.5.2.2), encoded by CP102267_1_2253 or CP102267_1_545.
- H2O + beta-Lactose -> beta-D-Glucose + beta D-Galactose in the cytosol. Lactose galactohydrolase (EC 3.2.1.108), encoded by CP102267_1_2315 or CP102267_1_3246 or CP102267_1_48.
- H2O + beta-Lactose -> D-Glucose + Galactose in the cytosol. Lactose galactohydrolase (EC 3.2.1.108), encoded by CP102267_1_2315 or CP102267_1_3246 or CP102267_1_48.
- H2O [cytosol] + ATP [cytosol] + Lacto-N-biose [extracellular space] -> Phosphate [cytosol] + H+ [cytosol] + ADP [cytosol] + Lacto-N-biose [cytosol]. Lacto-N-biose ABC transporter (EC 7.5.2.2), encoded by CP102267_1_2253 or CP102267_1_545.
- Phosphate + Lacto-N-biose -> D-Galactose 1-phosphate + N-Acetyl-D-glucosamine in the cytosol. beta-D-Galactopyranosyl-(13)-N-acetyl-D-hexosamine:phosphate galactosyltransferase (EC 2.4.1.211), encoded by CP102267_1_2703.
- Phosphate + Lacto-N-biose -> D-Galactose 1-phosphate + N-Acetyl-beta-D-glucosamine in the cytosol. beta-D-galactopyranosyl-(1->3)-N-acetyl-D-hexosamine:phosphate galactosyltransferase (EC 2.4.1.211), encoded by CP102267_1_2703.